Glycine, serine and threonine metabolism in an organism or community that the file does not name
Subsystem of SRR9220012.asm1 (Gibbons-Lab/2021_microbiome_course_data), a genome-scale metabolic model of an organism or community that the file does not name. It holds 8 reactions and 16 genes.
The model file names no subsystems; reactions are grouped by the subsystem or pathway that their identifiers have in BiGG, VMH, KEGG or MetaCyc, so a group may be only a fragment of its pathway.

1. CHOLD3
   Choline + Nicotinamide adenine dinucleotide phosphate -> Betaine aldehyde + H+ + Nicotinamide adenine dinucleotide phosphate - reduced  (cytosol)
   Genes: k141_100_95 or k141_23_74

2. BEF
   Betaine aldehyde + Flavin adenine dinucleotide oxidized + H2O -> Flavin adenine dinucleotide reduced + Glycine betaine + H+  (cytosol)
   Genes: k141_91_28

3. Betaine-aldehyde dehydrogenase, EC 1.2.1.8
   Betaine aldehyde + H2O + Nicotinamide adenine dinucleotide -> Glycine betaine + 2 H+ + Nicotinamide adenine dinucleotide - reduced  (cytosol)
   Genes: k141_42_224 or k141_43_22 or k141_91_29

4. DABAAT, EC 2.6.1.76
   L-2,4-Diaminobutanoate + 2-Oxoglutarate + H+ -> L-Aspartate 4-semialdehyde + L-Glutamate  (cytosol)
   Genes: k141_20_459

5. Glycine-cleavage complex, EC 1.4.4.2
   Glycine + H+ + Lipoylprotein S2X -> S Aminomethyldihydrolipoylprotein CH6NS2X + CO2  (cytosol)
   Genes: k141_20_260 or (k141_20_260 and k141_20_261) or (k141_20_260 and k141_20_262) or (k141_16_288 and k141_20_260 and k141_20_261)

6. 2-Oxobutanoate dehydrogenase, cytosolic
   2-Oxobutanoate + Coenzyme A + Nicotinamide adenine dinucleotide -> CO2 + Nicotinamide adenine dinucleotide - reduced + Propanoyl-CoA  (cytosol)
   Genes: (k141_16_287 and k141_16_288) or (k141_16_287 and k141_91_22)

7. Serine racemase, EC 5.1.1.10, 5.1.1.18
   L-Serine <-> D-Serine  (cytosol)
   Genes: k141_52_47 or k141_71_3

8. L-serine ammonia-lyase, EC 4.3.1.15, 4.3.1.17, 4.3.1.19
   L-Serine -> H+ + Ammonia + Pyruvate  (cytosol)
   Genes: k141_51_25

Genes: k141_91_28, k141_42_224, k141_43_22, k141_91_29, k141_100_95, k141_23_74, k141_20_459, k141_20_260, k141_20_261, k141_20_262, k141_16_288, k141_16_287, k141_91_22, k141_52_47, k141_71_3, k141_51_25